Aliivibrio_sp_A10_bc56_testmultiplegenomes (TheMEMOLab/SalmonMicrobialGenomeAtlas_SMGA): Terpenoid backbone biosynthesis
Organism: an organism or community that the file does not name
13 reactions and 8 genes.

1. 1-deoxy-D-xylulose 5-phosphate synthase, EC 2.2.1.7
   Glyceraldehyde 3-phosphate + proton + Pyruvate => Carbon dioxide + 1-deoxy-D-xylulose 5-phosphate  (cytosol)
   Genes: Aliivibrio_sp._A10_bc56__testmultiplegenomes.RAST.CDS.1788

2. 1-deoxy-D-xylulose reductoisomerase, reversible
   1-deoxy-D-xylulose 5-phosphate + proton + Nicotinamide adenine dinucleotide phosphate - reduced <=> 2-C-methyl-D-erythritol 4-phosphate + Nicotinamide adenine dinucleotide phosphate  (cytosol)
   Genes: Aliivibrio_sp._A10_bc56__testmultiplegenomes.RAST.CDS.460

3. 2-C-methyl-D-erythritol 4-phosphate cytidylyltransferase, EC 2.7.7.60
   2-C-methyl-D-erythritol 4-phosphate + CTP + proton => 4-(cytidine 5-diphospho)-2-C-methyl-D-erythritol + Diphosphate  (cytosol)
   Genes: Aliivibrio_sp._A10_bc56__testmultiplegenomes.RAST.CDS.544

4. 4-(cytidine 5-diphospho)-2-C-methyl-D-erythritol kinase, EC 2.7.1.148
   4-(cytidine 5-diphospho)-2-C-methyl-D-erythritol + ATP => 2-phospho-4-(cytidine 5-diphospho)-2-C-methyl-D-erythritol + ADP + proton  (cytosol)
   Genes: Aliivibrio_sp._A10_bc56__testmultiplegenomes.RAST.CDS.1844

5. 2-C-methyl-D-erythritol 2,4-cyclodiphosphate synthase, EC 4.6.1.12
   2-phospho-4-(cytidine 5-diphospho)-2-C-methyl-D-erythritol => 2-C-methyl-D-erythritol 2,4-cyclodiphosphate + CMP  (cytosol)
   Genes: Aliivibrio_sp._A10_bc56__testmultiplegenomes.RAST.CDS.543

6. 2C-methyl-D-erythritol 2,4 cyclodiphosphate dehydratase
   2-C-methyl-D-erythritol 2,4-cyclodiphosphate + Nicotinamide adenine dinucleotide - reduced => 1-hydroxy-2-methyl-2-(E)-butenyl 4-diphosphate + Water + Nicotinamide adenine dinucleotide  (cytosol)

7. 1-hydroxy-2-methyl-2-(E)-butenyl 4-diphosphate reductase (dmpp), EC 1.17.1.2
   1-hydroxy-2-methyl-2-(E)-butenyl 4-diphosphate + proton + Nicotinamide adenine dinucleotide - reduced => Dimethylallyl diphosphate + Water + Nicotinamide adenine dinucleotide  (cytosol)
   Genes: Aliivibrio_sp._A10_bc56__testmultiplegenomes.RAST.CDS.1533

8. isopentenyl-diphosphateNAD(P)+ oxidoreductase
   1-hydroxy-2-methyl-2-(E)-butenyl 4-diphosphate + proton + Nicotinamide adenine dinucleotide phosphate - reduced => Water + Isopentenyl diphosphate + Nicotinamide adenine dinucleotide phosphate  (cytosol)
   Genes: Aliivibrio_sp._A10_bc56__testmultiplegenomes.RAST.CDS.1533

9. geranylgeranyltranstransferase, EC 2.5.1.81
   2-trans,6-trans,10-trans-geranylgeranyl diphosphate(3-) + Isopentenyl diphosphate => all-trans-Pentaprenyl diphosphate + Diphosphate  (cytosol)
   Genes: Aliivibrio_sp._A10_bc56__testmultiplegenomes.RAST.CDS.1334

10. trans-pentaprenyltranstransferase, EC 2.5.1.-
   Isopentenyl diphosphate + all-trans-Pentaprenyl diphosphate => all-trans-Hexaprenyl diphosphate + Diphosphate  (cytosol)
   Genes: Aliivibrio_sp._A10_bc56__testmultiplegenomes.RAST.CDS.1334

11. trans-hexaprenyltranstransferase, EC 2.5.1.-
   all-trans-Hexaprenyl diphosphate + Isopentenyl diphosphate => all-trans-Heptaprenyl diphosphate + Diphosphate  (cytosol)
   Genes: Aliivibrio_sp._A10_bc56__testmultiplegenomes.RAST.CDS.1334

12. di-trans,poly-cis-Decaprenyl-diphosphate:isopentenyl-diphosphate
   7 Isopentenyl diphosphate + trans,trans,cis-Geranylgeranyl diphosphate => 7 Diphosphate + Undecaprenyl diphosphate  (cytosol)

13. solanesyl-diphosphate:4-hydroxybenzoate nonaprenyltransferase
   4-hydroxybenzoate + all-trans-Nonaprenyl diphosphate; solanesyl diphosphate <=> Nonaprenyl-4-hydroxybenzoate + Diphosphate  (cytosol)
   Genes: Aliivibrio_sp._A10_bc56__testmultiplegenomes.RAST.CDS.941

Genes: Aliivibrio_sp._A10_bc56__testmultiplegenomes.RAST.CDS.1844, Aliivibrio_sp._A10_bc56__testmultiplegenomes.RAST.CDS.1533, Aliivibrio_sp._A10_bc56__testmultiplegenomes.RAST.CDS.460, Aliivibrio_sp._A10_bc56__testmultiplegenomes.RAST.CDS.1788, Aliivibrio_sp._A10_bc56__testmultiplegenomes.RAST.CDS.1334, Aliivibrio_sp._A10_bc56__testmultiplegenomes.RAST.CDS.543, Aliivibrio_sp._A10_bc56__testmultiplegenomes.RAST.CDS.544, Aliivibrio_sp._A10_bc56__testmultiplegenomes.RAST.CDS.941